Organism: Mus musculus
Category: Metabolic

## Steps
1. NADH + Dihydroxyacetone phosphate + Hydrogen Ion => NAD + Glycerol 3-phosphate; catalyst: Glycerol-3-phosphate dehydrogenase [NAD(+)], cytoplasmic (Gpd1)
2. Heneicosanoyl-CoA + Glycerol 3-phosphate => Coenzyme A + LPA(21:0/0:0); catalyst: Glycerol-3-phosphate acyltransferase 1, mitochondrial (Gpam)
3. Transport: LPA(21:0/0:0) [Mitochondrial Outer Membrane] => LPA(21:0/0:0) [Endoplasmic Reticulum Membrane]
4. Anteisopentadecanoyl-CoA + LPA(21:0/0:0) => Coenzyme A + PA(21:0/a-15:0); catalyst: 1-acyl-sn-glycerol-3-phosphate acyltransferase beta (Agpat2)
5. Water + PA(21:0/a-15:0) => DG(21:0/a-15:0/0:0) + Phosphate; catalyst: Phosphatidate phosphatase LPIN1 (Lpin1)
6. DG(21:0/a-15:0/0:0) + Isononadecanoyl-CoA => Coenzyme A + TG(21:0/a-15:0/i-19:0); catalyst: Diacylglycerol O-acyltransferase 1 (Dgat1)

## Linked pathways
Glycolysis via Dihydroxyacetone phosphate

## Proteins
Diacylglycerol O-acyltransferase 1 (Dgat1, Q9Z2A7); Glycerol-3-phosphate acyltransferase 1, mitochondrial (Gpam, Q61586); Phosphatidate phosphatase LPIN1 (Lpin1, Q91ZP3); 1-acyl-sn-glycerol-3-phosphate acyltransferase beta (Agpat2, Q8K3K7); Glycerol-3-phosphate dehydrogenase [NAD(+)], cytoplasmic (Gpd1, P13707)

## Metabolites
Anteisopentadecanoyl-CoA; Coenzyme A; DG(21:0/a-15:0/0:0); Dihydroxyacetone phosphate; Glycerol 3-phosphate; Heneicosanoyl-CoA; Hydrogen Ion; Isononadecanoyl-CoA; LPA(21:0/0:0); NAD; NADH; PA(21:0/a-15:0); Phosphate; TG(21:0/a-15:0/i-19:0); Water

## Description
A triglyceride (TG, triacylglycerol, TAG, or triacylglyceride) is an ester derived from glycerol and three fatty acids. Triglycerides are the main constituents of body fat in humans and other animals, as well as vegetable fat. They are also present in the blood to enable the bidirectional transference of adipose fat and blood glucose from the liver, and are a major component of human skin oils (Wikipedia). De novo biosynthesis of triglycerides is also known as the phosphatidic acid pathway, and it is mainly associated with the liver and adipose tissue. All membrane-localized enzymes are coloured dark green in the image. First, dihydroxyacetone phosphate (or glycerone phosphate) from glycolysis is used by the cytosolic enzyme glycerol-3-phosphate dehydrogenase [NAD(+)] to synthesize sn-glycerol 3-phosphate. Second, the mitochondrial outer membrane enzyme glycerol-3-phosphate acyltransferase esterifies an acyl-group to the sn-1 position of sn-glycerol 3-phosphate to form 1-acyl-sn-glycerol 3-phosphate (lysophosphatidic acid or LPA). The next three steps are localized to the endoplasmic reticulum membrane. The enzyme 1-acyl-sn-glycerol-3-phosphate acyltransferase converts LPA into phosphatidic acid (1,2-diacyl-sn-glycerol 3-phosphate) by esterifying an acyl-group to the sn-2 position of the glycerol backbone. Next, magnesium-dependent phosphatidate phosphatase catalyzes the conversion of phosphatidic acid into diacylglycerol. Last, the enzyme diacylglycerol O-acyltransferase synthesizes triacylglycerol from diacylglycerol and a fatty acyl-CoA.

Pathway: De Novo Triacylglycerol Biosynthesis TG(21:0/a-15:0/i-19:0) (SMP0102323, PW103363)